Flavonoid, isoflavonoid, and polyphenol metabolism in Escherichia coli 6 0172
Subsystem of AGORA2 Escherichia coli 6 0172, a genome-scale metabolic model of Escherichia coli 6 0172, version 2.01. It holds 24 reactions and 21 genes.

- S-Adenosyl-L-methionine + zymosterol ⇌ S-Adenosyl-L-homocysteine + Fecosterol + H+ in the cytosol. S-Adenosyl-L-methionine:zymosterol C-methyltransferase, encoded by WP_000816232.1 or BC30_RS07285.
- S-Adenosyl-L-methionine + Cycloartenol ⇌ 24-Methylenecycloartanol + S-Adenosyl-L-homocysteine + H+ in the cytosol. S-Adenosyl-L-methionine: Cycloartenol Methyltransferase, encoded by BC30_RS07285 or WP_000816232.1.
- Protein N6,N6-dimethyl-L-lysine + S-Adenosyl-L-methionine ⇌ Protein N6,N6,N6-trimethyl-L-lysine + S-Adenosyl-L-homocysteine in the cytosol. S-Adenosyl-L-methionine:cytochrome-c-L-lysine N6-methyltransferase, encoded by BC30_RS10350.
- S-Adenosyl-L-methionine + Calmodulin L-lysine ⇌ S-Adenosyl-L-homocysteine + Calmodulin N6-methyl-L-lysine + H+ in the cytosol. S-Adenosyl-L-methionine:calmodulin-L-lysine N6-methyltransferase, encoded by BC30_RS10350.
- 16-Methoxy-2,3-dihydro-3-hydroxytabersonine + S-Adenosyl-L-methionine ⇌ S-Adenosyl-L-homocysteine + Deacetoxyvindoline + H+ in the cytosol. S-adenosyl-L-methionine:16-methoxy-2,3-dihydro-3-hydroxytabersonine N-methyltransferase, encoded by BC30_RS23305 or WP_000805473.1.
- S-Adenosyl-L-methionine + Apigenin ⇌ Acacetin + S-Adenosyl-L-homocysteine + H+ in the cytosol. S-Adenosyl-L-methionine:5,7,4-trihydroxyflavone 4-O-methyltransferase, encoded by BC30_RS13550 or WP_000098902.1.
- Caffeoyl-CoA + Pelargonidin 3,5-di-beta-D-glucoside ⇌ CoA + H+ + Pelargonidin 3-glucoside 5-caffeoylglucoside in the cytosol. hydroxycinnamoyl-CoA:anthocyanidin 3,5-diglucoside 5-O-glucoside-6-O-hydroxycinnamoyltransferase, encoded by BC30_RS02625.
- Caffeoyl-CoA + Delphinidin 3,5-diglucoside ⇌ CoA + Delphinidin 3-glucoside 5-caffoyl-glucoside + H+ in the cytosol. hydroxycinnamoyl-CoA:anthocyanidin 3,5-diglucoside 5-O-glucoside-6-O-hydroxycinnamoyltransferase, encoded by BC30_RS02625.
- 4-coumaroyl-CoA(4-) + Pelargonidin 3,5-di-beta-D-glucoside ⇌ Pelargonidin 3-O-beta-D-glucoside 5-O-(6-coumaroyl-beta-D-glucoside) + CoA in the cytosol. hydroxycinnamoyl-CoA:anthocyanidin 3,5-diglucoside 5-O-glucoside-6-O-hydroxycinnamoyltransferase, encoded by BC30_RS02625.
- 4-coumaroyl-CoA(4-) + Delphinidin 3,5-diglucoside ⇌ Delphinidin 3-O-beta-D-glucoside 5-O-(6-coumaroyl-beta-D-glucoside) + CoA in the cytosol. hydroxycinnamoyl-CoA:anthocyanidin 3,5-diglucoside 5-O-glucoside-6-O-hydroxycinnamoyltransferase, encoded by BC30_RS02625.
- Caffeoyl-CoA + Cyanin ⇌ Cyanidin 3-glucoside 5-caffeoylglucoside + CoA + H+ in the cytosol. hydroxycinnamoyl-CoA:anthocyanidin 3,5-diglucoside 5-O-glucoside-6-O-hydroxycinnamoyltransferase, encoded by BC30_RS02625.
- 4-coumaroyl-CoA(4-) + Cyanin ⇌ Cyanidin 3-O-beta-D-glucoside 5-O-(6-coumaroyl-beta-D-glucoside) + CoA in the cytosol. hydroxycinnamoyl-CoA:anthocyanidin 3,5-diglucoside 5-O-glucoside-6-O-hydroxycinnamoyltransferase, encoded by BC30_RS02625.
- Kievitone hydrate ⇌ H2O + Kievitone in the cytosol. Kievitone-hydrate hydro-lyase, encoded by BC30_RS15510.
- 4-Methylumbelliferyl acetate + H2O ⇌ Acetate + H+ + Hymecromone in the cytosol. 4-Methylumbelliferyl-acetate acylhydrolase, encoded by WP_000801803.1 or BC30_RS21500.
- anthranilate + Malonyl-CoA ⇌ CoA + N-Malonylanthranilate in the cytosol. Malonyl-CoA:anthranilate N-malonyltransferase, encoded by BC30_RS23165 or WP_001186649.1.
- NAD+ + (R)-Mandelate ⇌ Benzoylformate + H+ + NADH in the cytosol. (R)-mandelate:NAD+ 2-oxidoreductase, encoded by WP_000799956.1 or BC30_RS04450.
- H+ + Orsellinate ⇌ CO2 + Orcinol in the cytosol. Orsellinate carboxy-lyase, encoded by WP_000863205.1.
- O2 + Quercetin ⇌ 2-Protocatechoylphloroglucinolcarboxylate + carbon monoxide in the cytosol. quercetin:oxygen 2,3-oxidoreductase (decyclizing), encoded by WP_000639806.1.
- H2O + NAD+ + (R)-(+)-Citronellal ⇌ Citronellate + 2 H+ + NADH in the cytosol. (R)-(+)-Citronellal:NAD+ Oxidoreductase, encoded by BC30_RS04450 or WP_000799956.1.
- H2O + NAD+ + (S)-3,7-Dimethyloct-6-enal ⇌ Citronellate + 2 H+ + NADH in the cytosol. (S)-(-)-Citronellal:NAD+ Oxidoreductase, encoded by WP_000799956.1 or BC30_RS04450.
- NADP+ + Thiomorpholine 3-carboxylate ⇌ 3,4-Dehydrothiomorpholine-3-carboxylate + H+ + NADPH in the cytosol. thiomorpholine-3-carboxylate:NADP+ 5,6-oxidoreductase, encoded by WP_001028088.1 or BC30_RS19095.
- NAD+ + Thiomorpholine 3-carboxylate ⇌ 3,4-Dehydrothiomorpholine-3-carboxylate + H+ + NADH in the cytosol. thiomorpholine-3-carboxylate:NAD+ 5,6-oxidoreductase, encoded by WP_001028088.1 or BC30_RS19095.
- Violaxanthin ⇌ Neoxanthin in the cytosol. violaxanthin-neoxanthin isomerase (epoxide-opening), encoded by BC30_RS20245 or BC30_RS23980.
- 9-cis-Neoxanthin ⇌ 9-cis-Violaxanthin in the cytosol. violaxanthin-neoxanthin isomerase (epoxide-opening), encoded by BC30_RS23980 or BC30_RS20245.

Genes: WP_000816232.1, BC30_RS07285, BC30_RS10350, BC30_RS02625, BC30_RS15510, WP_000801803.1, BC30_RS21500, BC30_RS23165, WP_001186649.1, BC30_RS23305, WP_000805473.1, WP_000799956.1, BC30_RS04450, WP_000863205.1, WP_000639806.1, BC30_RS13550, WP_000098902.1, WP_001028088.1, BC30_RS19095, BC30_RS20245, BC30_RS23980